One subsystem of m9-EX_T4hcinnm_e:2.02-EX_fer_e:1.4505Context_Model (extrevaro/e-merlin), a genome-scale metabolic model of Pseudomonas putida KT2440: 38 reactions and 13 genes.
The model file names no subsystems; reactions are grouped by the subsystem or pathway that their identifiers have in BiGG, VMH, KEGG or MetaCyc, so a group may be only a fragment of its pathway.

1. Cisaconitat transport via diffusion extracellular to periplasm
   Cis-Aconitate [extracellular space] ⇌ Cis-Aconitate [periplasm]
   Genes: PP_1419 or PP_2058

2. Calcium (Ca+2) transport via diffusion (extracellular to periplasm), EC 3.6.3.8
   Calcium [extracellular space] ⇌ Calcium [periplasm]

3. Copper (Cu+2) transport via diffusion (extracellular to periplasm)
   Copper [extracellular space] ⇌ Copper [periplasm]

4. Iron (II) transport via diffusion (extracellular to periplasm)
   Fe2+ [extracellular space] ⇌ Fe2+ [periplasm]

5. D-fructose transport via diffusion (extracellular to periplasm)
   D-Fructose [extracellular space] ⇌ D-Fructose [periplasm]
   Genes: PP_1019 or PP_1445 or PP_3570

6. D-galacturonate transport via diffusion (extracellular to periplasm)
   D-Galacturonate [extracellular space] ⇌ D-Galacturonate [periplasm]
   Genes: PP_1173

7. D-gluconate transport via diffusion (extracellular to periplasm)
   D-Gluconate [extracellular space] ⇌ D-Gluconate [periplasm]
   Genes: PP_1173

8. D-glucuronat transport via diffusion (extracellular to periplasm)
   D-Glucuronate [extracellular space] ⇌ D-Glucuronate [periplasm]
   Genes: PP_1173

9. Glucose transport via diffusion (extracellular to periplasm)
   D-Glucose [extracellular space] ⇌ D-Glucose [periplasm]
   Genes: PP_1019 or PP_1445 or PP_3570

10. Glycerol transport via diffusion (extracellular to periplasm)
   Glycerol [extracellular space] ⇌ Glycerol [periplasm]
   Genes: PP_1019 or PP_1445

11. H2O transport via diffusion (extracellular to periplasm)
   H2O [extracellular space] ⇌ H2O [periplasm]
   Genes: PP_s0001

12. L-histidine transport via diffusion (extracellular to periplasm)
   L-Histidine [extracellular space] ⇌ L-Histidine [periplasm]
   Genes: PP_0799

13. Hexanoate transport via diffusion (extracellular to periplasm)
   Hexanoate (n-C6:0) [extracellular space] → Hexanoate (n-C6:0) [periplasm]
   Genes: PP_1689

14. Proton transport via diffusion (extracellular to periplasm)
   H+ [extracellular space] ⇌ H+ [periplasm]

15. Citrate transport via diffusion extracellular to periplasm
   Isocitrate [extracellular space] ⇌ Isocitrate [periplasm]
   Genes: PP_1419 or PP_2058

16. Potassium transport via diffusion (extracellular to periplasm)
   Potassium [extracellular space] ⇌ Potassium [periplasm]

17. Magnesium (Mg+2) transport via diffusion (extracellular to periplasm)
   Magnesium [extracellular space] ⇌ Magnesium [periplasm]

18. Manganese (Mn+2) transport via diffusion (extracellular to periplasm)
   Manganese [extracellular space] ⇌ Manganese [periplasm]

19. Nicotinic acid transport via diffusion (extracellular to periplasm)
   Nicotinate [extracellular space] ⇌ Nicotinate [periplasm]
   Genes: PP_3939

20. Sodium transport via diffusion (extracellular to periplasm)
   Sodium [extracellular space] ⇌ Sodium [periplasm]

21. Ammonia transport via diffusion (extracellular to periplasm)
   Ammonium [extracellular space] ⇌ Ammonium [periplasm]

22. Nickel transport via diffusion (extracellular to periplasm)
   Nickel [extracellular space] ⇌ Nickel [periplasm]

23. Oxygen transport via diffusion (extracellular to periplasm)
   O2 [extracellular space] ⇌ O2 [periplasm]
   Genes: PP_s0001

24. Octanoate transport via diffusion (extracellular to periplasm)
   Octanoate (n-C8:0) [extracellular space] → Octanoate (n-C8:0) [periplasm]
   Genes: PP_1689

25. Phosphate transport via diffusion (extracellular to periplasm)
   Phosphate [extracellular space] ⇌ Phosphate [periplasm]
   Genes: PP_0037

26. L-proline transport via diffusion (extracellular to periplasm)
   L-Proline [extracellular space] ⇌ L-Proline [periplasm]
   Genes: PP_5250

27. Pyruvate transport via diffusion (extracellular to periplasm)
   Pyruvate [extracellular space] ⇌ Pyruvate [periplasm]

28. Quinate transport via diffusion (extracellular to periplasm)
   Quinate [extracellular space] ⇌ Quinate [periplasm]
   Genes: PP_3570

29. Sulfate transport via diffusion (extracellular to periplasm)
   Sulfate [extracellular space] ⇌ Sulfate [periplasm]

30. L-tyrosine transport via diffusion (extracellular to periplasm)
   L-Tyrosine [extracellular space] ⇌ L-Tyrosine [periplasm]
   Genes: PP_3630

31. Zinc (Zn+2) transport via diffusion (extracellular to periplasm)
   Zinc [extracellular space] ⇌ Zinc [periplasm]

32. Acetate transport via diffusion (extracellular to periplasm)
   Acetate [extracellular space] ⇌ Acetate [periplasm]

33. Citrate transport via diffusion (extracellular to periplasm)
   Citrate [extracellular space] ⇌ Citrate [periplasm]
   Genes: PP_1419 or PP_2058

34. Chloride (Cl-1) transport via diffusion (extracellular to periplasm)
   Chloride [extracellular space] ⇌ Chloride [periplasm]

35. CO2 transport via diffusion (extracellular to periplasm)
   CO2 [extracellular space] ⇌ CO2 [periplasm]
   Genes: PP_s0001

36. Cobalt (Co+2) transport via diffusion (extracellular to periplasm)
   Co2+ [extracellular space] ⇌ Co2+ [periplasm]

37. D-Alanine transport via diffusion (extracellular to periplasm)
   D-Alanine [extracellular space] ⇌ D-Alanine [periplasm]

38. Decanoate transport via diffusion (extracellular to periplasm)
   Decanoate (n-C10:0) [extracellular space] → Decanoate (n-C10:0) [periplasm]
   Genes: PP_1689

Genes: PP_1419, PP_2058, PP_1019, PP_1445, PP_3570, PP_1173, PP_s0001, PP_0799, PP_1689, PP_3939, PP_0037, PP_5250, PP_3630

Subsystem: Transport, Outer Membrane Porin